Tyrosine metabolism in Acinetobacter junii SH205
Subsystem of AGORA2 Acinetobacter junii SH205, a genome-scale metabolic model of Acinetobacter junii SH205, version 2.01. It holds 6 reactions and 8 genes.

1. Arogenate dehydrogenase (NAD+), EC 1.3.1.43
   L-Arogenate + NAD+ <=> CO2 + NADH + L-tyrosine  (cytosol)
   Genes: 575587.3.697_23.peg
   MetaNetX MNXR7251

2. Tyrosine Transaminase, EC 2.6.1.1, 2.6.1.5, 2.6.1.57, 2.6.1.9
   2-Oxoglutarate + L-tyrosine <=> 3-(4-hydroxyphenyl)pyruvate + L-glutamate  (cytosol)
   Genes: 575587.3.1111_21.peg or 575587.3.1768_20.peg or 575587.3.1905_21.peg or 575587.3.1961_21.peg or 575587.3.2889_16.peg or 575587.3.559_21.peg
   KEGG R00734; MetaNetX MNXR105000

3. indolepyruvate ferredoxin oxidoreductase (hydroxyphenylpyvurate), EC 1.2.7.8
   3-(4-hydroxyphenyl)pyruvate + CoA + Oxidized ferredoxin + H+ <=> CO2 + Reduced ferredoxin + 4-Hydroxyphenylacetyl-CoA  (cytosol)

4. phenylacetate-CoA ligase (hydroxyphenylacetate), EC 6.2.1.-
   4-hydroxyphenylacetate + ATP + CoA <=> AMP + 4-Hydroxyphenylacetyl-CoA + Diphosphate  (cytosol)

5. prephenate dehydrogenase, EC 1.3.1.12
   NAD+ + Prephenate => 3-(4-hydroxyphenyl)pyruvate + CO2 + NADH  (cytosol)
   Genes: 575587.3.697_23.peg
   MetaNetX MNXR4402

6. PrephenateNADP+ oxidoreductase(decarboxylating), EC 1.3.1.13
   NADP+ + Prephenate => 3-(4-hydroxyphenyl)pyruvate + CO2 + NADPH  (cytosol)
   Genes: 575587.3.peg.697
   MetaNetX MNXR4403

Genes: 575587.3.697_23.peg, 575587.3.peg.697, 575587.3.1111_21.peg, 575587.3.1768_20.peg, 575587.3.1905_21.peg, 575587.3.1961_21.peg, 575587.3.2889_16.peg, 575587.3.559_21.peg